L-methionine biosynthesis IV (archaea) in Bacteroides fragilis YCH46
Subsystem of Generated by homology with MetaCyc database (JunGeng/Microbiota-D3), a genome-scale metabolic model of Bacteroides fragilis YCH46. It holds 3 reactions and 6 genes.

1. cob(I)alamin-dependent methionine synthase, EC 2.1.1.13
   5-METHYL-THF-GLU-N + L-homocysteine → L-methionine + H4PteGlun  (system)
   Genes: YP_100410.1 or YP_100478.1
   Rhea 11173; KEGG R00946

2. aspartate kinase;aspartokinase, EC 2.7.2.4
   ATP + L-aspartate → ADP + L-aspartyl-4-phosphate  (system)
   Genes: YP_097859.1 or YP_097891.1 or YP_100330.1
   Rhea 23779; KEGG R00480

3. aspartate semialdehyde dehydrogenase;aspartate-beta-semialdehyde dehydrogenase;aspartate-semialdehyde dehydrogenase, EC 1.2.1.11
   L-aspartate 4-semialdehyde + NADP+ + phosphate ⇌ L-aspartyl-4-phosphate + NADPH + H+  (system)
   Genes: YP_097727.1
   Rhea 24287; KEGG R02291

Genes: YP_100410.1, YP_100478.1, YP_097859.1, YP_097891.1, YP_100330.1, YP_097727.1